Bacteroides fragilis YCH46 (cgj-tang/MAMBO_MCMC_run): Fatty acid synthesis
Organism: Bacteroides fragilis YCH46
80 reactions and 17 genes.
The model file names no subsystems; reactions are grouped by the subsystem or pathway that their identifiers have in BiGG, VMH, KEGG or MetaCyc, so a group may be only a fragment of its pathway.

1. 2-methylpropionyl-ACPmalonyl-[acyl-carrier-protein] C-acyltransferase (decarboxylating) (3OAS2M3), EC 2.3.1.41
   2-methylpropionyl-ACP,isobutyryl-ACP + H+ + Malonyl-[acyl-carrier protein] => 4-methyl-3-oxo-pentanoyl-ACP + acyl carrier protein + CO2  (cytosol)
   Genes: (6666666.58861.peg.4228 or 6666666.58861.peg.878 or 6666666.58861.peg.880 or 6666666.58861.peg.3305) and 6666666.58861.peg.276

2. 4-methyl-3-oxo-pentanoyl-ACPNADP+ oxidoreductase (3OAR4M5), EC 1.1.1.100
   4-methyl-3-oxo-pentanoyl-ACP + H+ + NADPH <=> 4-methyl-3-hydroxy-pentanoyl-ACP + NADP+  (cytosol)
   Genes: 6666666.58861.peg.1495 or 6666666.58861.peg.4258 or 6666666.58861.peg.3628 or 6666666.58861.peg.879

3. 4-methyl-3-hydroxy-pentanoyl-ACP hydro-lyase (3HAD4M5), EC 4.2.1.59
   4-methyl-3-hydroxy-pentanoyl-ACP => 4-methyl-trans-pent-2-enoyl-ACP + H2O  (cytosol)
   Genes: 6666666.58861.peg.963

4. 4-methyl-trans-pent-2-enoyl-ACPNAD+ oxidoreductase (A-specific) (EAR4M5x), EC 1.3.1.9
   4-methyl-trans-pent-2-enoyl-ACP + H+ + NADH => 4-methyl-pentanoyl-ACP + NAD+  (cytosol)
   Genes: 6666666.58861.peg.1027

5. 4-methyl-pentanoyl-ACPmalonyl-[acyl-carrier-protein] C-acyltransferase (decarboxylating) (3OAS4M5), EC 2.3.1.41
   4-methyl-pentanoyl-ACP + H+ + Malonyl-[acyl-carrier protein] => 6-methyl-3-oxo-heptanoyl-ACP + acyl carrier protein + CO2  (cytosol)
   Genes: (6666666.58861.peg.4228 or 6666666.58861.peg.878 or 6666666.58861.peg.880 or 6666666.58861.peg.3305) and 6666666.58861.peg.276

6. 6-methyl-3-oxo-heptanoyl-ACPNADP+ oxidoreductase (3OAR6M7), EC 1.1.1.100
   6-methyl-3-oxo-heptanoyl-ACP + H+ + NADPH <=> 6-methyl-3-hydroxy-heptanoyl-ACP + NADP+  (cytosol)
   Genes: 6666666.58861.peg.1495 or 6666666.58861.peg.4258 or 6666666.58861.peg.3628 or 6666666.58861.peg.879

7. 6-methyl-3-hydroxy-heptanoyl-ACP hydro-lyase (3HAD6M7), EC 4.2.1.59
   6-methyl-3-hydroxy-heptanoyl-ACP => 6-methyl-trans-hept-2-enoyl-ACP + H2O  (cytosol)
   Genes: 6666666.58861.peg.963

8. 6-methyl-trans-hept-2-enoyl-ACPNAD+ oxidoreductase (A-specific) (EAR6M7x), EC 1.3.1.9
   6-methyl-trans-hept-2-enoyl-ACP + H+ + NADH => 6-methyl-heptanoyl-ACP + NAD+  (cytosol)
   Genes: 6666666.58861.peg.1027

9. 6-methyl-heptanoyl-ACPmalonyl-[acyl-carrier-protein] C-acyltransferase (decarboxylating) (3OAS6M7), EC 2.3.1.41
   6-methyl-heptanoyl-ACP + H+ + Malonyl-[acyl-carrier protein] => 8-methyl-3-oxo-nonanoyl-ACP + acyl carrier protein + CO2  (cytosol)
   Genes: (6666666.58861.peg.4228 or 6666666.58861.peg.878 or 6666666.58861.peg.880 or 6666666.58861.peg.3305) and 6666666.58861.peg.276

10. 8-methyl-3-oxo-nonanoyl-ACPNADP+ oxidoreductase (3OAR8M9), EC 1.1.1.100
   8-methyl-3-oxo-nonanoyl-ACP + H+ + NADPH <=> 8-methyl-3-hydroxy-nonanoyl-ACP + NADP+  (cytosol)
   Genes: 6666666.58861.peg.1495 or 6666666.58861.peg.4258 or 6666666.58861.peg.3628 or 6666666.58861.peg.879

11. 8-methyl-3-hydroxy-nonanoyl-ACP hydro-lyase (3HAD8M9), EC 4.2.1.59
   8-methyl-3-hydroxy-nonanoyl-ACP => 8-methyl-trans-non-2-enoyl-ACP + H2O  (cytosol)
   Genes: 6666666.58861.peg.963

12. 8-methyl-trans-non-2-enoyl-ACPNAD+ oxidoreductase (A-specific) (EAR8M9x), EC 1.3.1.9
   8-methyl-trans-non-2-enoyl-ACP + H+ + NADH => 8-methyl-nonanoyl-ACP + NAD+  (cytosol)
   Genes: 6666666.58861.peg.1027

13. 8-methyl-nonanoyl-ACPmalonyl-[acyl-carrier-protein] C-acyltransferase (decarboxylating) (3OAS8M9), EC 2.3.1.41
   8-methyl-nonanoyl-ACP + H+ + Malonyl-[acyl-carrier protein] => 10-methyl-3-oxo-undecanoyl-ACP + acyl carrier protein + CO2  (cytosol)
   Genes: (6666666.58861.peg.4228 or 6666666.58861.peg.878 or 6666666.58861.peg.880 or 6666666.58861.peg.3305) and 6666666.58861.peg.276

14. 10-methyl-3-oxo-undecanoyl-ACPNADP+ oxidoreductase (3OAR10M11), EC 1.1.1.100
   10-methyl-3-oxo-undecanoyl-ACP + H+ + NADPH <=> 10-methyl-3-hydroxy-undecanoyl-ACP + NADP+  (cytosol)
   Genes: 6666666.58861.peg.1495 or 6666666.58861.peg.4258 or 6666666.58861.peg.3628 or 6666666.58861.peg.879

15. 10-methyl-3-hydroxy-undecanoyl-ACP hydro-lyase (3HAD10M11), EC 4.2.1.59
   10-methyl-3-hydroxy-undecanoyl-ACP => 10-methyl-trans-undec-2-enoyl-ACP + H2O  (cytosol)
   Genes: 6666666.58861.peg.963

16. 10-methyl-trans-undec-2-enoyl-ACPNAD+ oxidoreductase (A-specific) (EAR10M11x), EC 1.3.1.9
   10-methyl-trans-undec-2-enoyl-ACP + H+ + NADH => 10-methyl-undecanoyl-ACP + NAD+  (cytosol)
   Genes: 6666666.58861.peg.1027

17. 10-methyl-undecanoyl-ACPmalonyl-[acyl-carrier-protein] C-acyltransferase (decarboxylating) (3OAS10M11), EC 2.3.1.41
   10-methyl-undecanoyl-ACP + H+ + Malonyl-[acyl-carrier protein] => 12-methyl-3-oxo-tridecanoyl-ACP + acyl carrier protein + CO2  (cytosol)
   Genes: (6666666.58861.peg.4228 or 6666666.58861.peg.878 or 6666666.58861.peg.880 or 6666666.58861.peg.3305) and 6666666.58861.peg.276

18. 12-methyl-3-oxo-tridecanoyl-ACPNADP+ oxidoreductase (3OAR12M13), EC 1.1.1.100
   12-methyl-3-oxo-tridecanoyl-ACP + H+ + NADPH <=> 12-methyl-3-hydroxy-tridecanoyl-ACP + NADP+  (cytosol)
   Genes: 6666666.58861.peg.1495 or 6666666.58861.peg.4258 or 6666666.58861.peg.3628 or 6666666.58861.peg.879

19. 12-methyl-3-hydroxy-tridecanoyl-ACP hydro-lyase (3HAD12M13), EC 4.2.1.59
   12-methyl-3-hydroxy-tridecanoyl-ACP => 12-methyl-trans-tridec-2-enoyl-ACP + H2O  (cytosol)
   Genes: 6666666.58861.peg.963

20. 12-methyl-trans-tridec-2-enoyl-ACPNAD+ oxidoreductase (A-specific) (EAR12M13x), EC 1.3.1.9
   12-methyl-trans-tridec-2-enoyl-ACP + H+ + NADH => 12-methyl-tridecanoyl-ACP + NAD+  (cytosol)
   Genes: 6666666.58861.peg.1027

21. 12-methyl-tridecanoyl-ACPmalonyl-[acyl-carrier-protein] C-acyltransferase (decarboxylating) (3OAS12M13), EC 2.3.1.41
   12-methyl-tridecanoyl-ACP + H+ + Malonyl-[acyl-carrier protein] => 14-methyl-3-oxo-pentadecanoyl-ACP + acyl carrier protein + CO2  (cytosol)
   Genes: (6666666.58861.peg.4228 or 6666666.58861.peg.878 or 6666666.58861.peg.880 or 6666666.58861.peg.3305) and 6666666.58861.peg.276

22. 14-methyl-3-oxo-pentadecanoyl-ACPNADP+ oxidoreductase (3OAR14M15), EC 1.1.1.100
   14-methyl-3-oxo-pentadecanoyl-ACP + H+ + NADPH <=> 14-methyl-3-hydroxy-pentadecanoyl-ACP + NADP+  (cytosol)
   Genes: 6666666.58861.peg.1495 or 6666666.58861.peg.4258 or 6666666.58861.peg.3628 or 6666666.58861.peg.879

23. 14-methyl-3-hydroxy-pentadecanoyl-ACP hydro-lyase (3HAD14M15), EC 4.2.1.59
   14-methyl-3-hydroxy-pentadecanoyl-ACP => 14-methyl-trans-pentadec-2-enoyl-ACP + H2O  (cytosol)
   Genes: 6666666.58861.peg.963

24. 14-methyl-trans-pentadec-2-enoyl-ACPNAD+ oxidoreductase (A-specific) (EAR14M15x), EC 1.3.1.9
   14-methyl-trans-pentadec-2-enoyl-ACP + H+ + NADH => 14-methyl-pentadecanoyl-ACP + NAD+  (cytosol)
   Genes: 6666666.58861.peg.1027

25. 3-methylbutanoyl-ACPmalonyl-[acyl-carrier-protein] C-acyltransferase (decarboxylating) (3OAS3M4), EC 2.3.1.41
   3-methylbutanoyl-ACP,isovaleryl-ACP + H+ + Malonyl-[acyl-carrier protein] => 5-methyl-3-oxo-hexanoyl-ACP + acyl carrier protein + CO2  (cytosol)
   Genes: (6666666.58861.peg.4228 or 6666666.58861.peg.878 or 6666666.58861.peg.880 or 6666666.58861.peg.3305) and 6666666.58861.peg.276

26. 5-methyl-3-oxo-hexanoyl-ACPNADP+ oxidoreductase (3OAR5M6), EC 1.1.1.100
   5-methyl-3-oxo-hexanoyl-ACP + H+ + NADPH <=> 5-methyl-3-hydroxy-hexanoyl-ACP + NADP+  (cytosol)
   Genes: 6666666.58861.peg.1495 or 6666666.58861.peg.4258 or 6666666.58861.peg.3628 or 6666666.58861.peg.879

27. 5-methyl-3-hydroxy-hexanoyl-ACP hydro-lyase (3HAD5M6), EC 4.2.1.59
   5-methyl-3-hydroxy-hexanoyl-ACP => 5-methyl-trans-hex-2-enoyl-ACP + H2O  (cytosol)
   Genes: 6666666.58861.peg.963

28. 5-methyl-trans-hex-2-enoyl-ACPNAD+ oxidoreductase (A-specific) (EAR5M6x), EC 1.3.1.9
   5-methyl-trans-hex-2-enoyl-ACP + H+ + NADH => 5-methyl-hexanoyl-ACP + NAD+  (cytosol)
   Genes: 6666666.58861.peg.1027

29. 5-methyl-hexanoyl-ACPmalonyl-[acyl-carrier-protein] C-acyltransferase (decarboxylating) (3OAS5M6), EC 2.3.1.41
   5-methyl-hexanoyl-ACP + H+ + Malonyl-[acyl-carrier protein] => 7-methyl-3-oxo-octanoyl-ACP + acyl carrier protein + CO2  (cytosol)
   Genes: (6666666.58861.peg.4228 or 6666666.58861.peg.878 or 6666666.58861.peg.880 or 6666666.58861.peg.3305) and 6666666.58861.peg.276

30. 7-methyl-3-oxo-octanoyl-ACPNADP+ oxidoreductase (3OAR7M8), EC 1.1.1.100
   7-methyl-3-oxo-octanoyl-ACP + H+ + NADPH <=> 7-methyl-3-hydroxy-octanoyl-ACP + NADP+  (cytosol)
   Genes: 6666666.58861.peg.1495 or 6666666.58861.peg.4258 or 6666666.58861.peg.3628 or 6666666.58861.peg.879

31. 7-methyl-3-hydroxy-octanoyl-ACP hydro-lyase (3HAD7M8), EC 4.2.1.59
   7-methyl-3-hydroxy-octanoyl-ACP => 7-methyl-trans-oct-2-enoyl-ACP + H2O  (cytosol)
   Genes: 6666666.58861.peg.963

32. 7-methyl-trans-oct-2-enoyl-ACPNAD+ oxidoreductase (A-specific) (EAR7M8x), EC 1.3.1.9
   7-methyl-trans-oct-2-enoyl-ACP + H+ + NADH => 7-methyl-octanoyl-ACP + NAD+  (cytosol)
   Genes: 6666666.58861.peg.1027

33. 7-methyl-octanoyl-ACPmalonyl-[acyl-carrier-protein] C-acyltransferase (decarboxylating) (3OAS7M8), EC 2.3.1.41
   7-methyl-octanoyl-ACP + H+ + Malonyl-[acyl-carrier protein] => 9-methyl-3-oxo-decanoyl-ACP + acyl carrier protein + CO2  (cytosol)
   Genes: (6666666.58861.peg.4228 or 6666666.58861.peg.878 or 6666666.58861.peg.880 or 6666666.58861.peg.3305) and 6666666.58861.peg.276

34. 9-methyl-3-oxo-decanoyl-ACPNADP+ oxidoreductase (3OAR9M10), EC 1.1.1.100
   9-methyl-3-oxo-decanoyl-ACP + H+ + NADPH <=> 9-methyl-3-hydroxy-decanoyl-ACP + NADP+  (cytosol)
   Genes: 6666666.58861.peg.1495 or 6666666.58861.peg.4258 or 6666666.58861.peg.3628 or 6666666.58861.peg.879

35. 9-methyl-3-hydroxy-decanoyl-ACP hydro-lyase (3HAD9M10), EC 4.2.1.59
   9-methyl-3-hydroxy-decanoyl-ACP => 9-methyl-trans-dec-2-enoyl-ACP + H2O  (cytosol)
   Genes: 6666666.58861.peg.963

36. 9-methyl-trans-dec-2-enoyl-ACPNAD+ oxidoreductase (A-specific) (EAR9M10x), EC 1.3.1.9
   9-methyl-trans-dec-2-enoyl-ACP + H+ + NADH => 9-methyl-decanoyl-ACP + NAD+  (cytosol)
   Genes: 6666666.58861.peg.1027

37. 9-methyl-decanoyl-ACPmalonyl-[acyl-carrier-protein] C-acyltransferase (decarboxylating) (3OAS9M10), EC 2.3.1.41
   9-methyl-decanoyl-ACP + H+ + Malonyl-[acyl-carrier protein] => 11-methyl-3-oxo-dodecanoyl-ACP + acyl carrier protein + CO2  (cytosol)
   Genes: (6666666.58861.peg.4228 or 6666666.58861.peg.878 or 6666666.58861.peg.880 or 6666666.58861.peg.3305) and 6666666.58861.peg.276

38. 11-methyl-3-oxo-dodecanoyl-ACPNADP+ oxidoreductase (3OAR11M12), EC 1.1.1.100
   11-methyl-3-oxo-dodecanoyl-ACP + H+ + NADPH <=> 11-methyl-3-hydroxy-dodecanoyl-ACP + NADP+  (cytosol)
   Genes: 6666666.58861.peg.1495 or 6666666.58861.peg.4258 or 6666666.58861.peg.3628 or 6666666.58861.peg.879

39. 11-methyl-3-hydroxy-dodecanoyl-ACP hydro-lyase (3HAD11M12), EC 4.2.1.59
   11-methyl-3-hydroxy-dodecanoyl-ACP => 11-methyl-trans-dodec-2-enoyl-ACP + H2O  (cytosol)
   Genes: 6666666.58861.peg.963

40. 11-methyl-trans-dodec-2-enoyl-ACPNAD+ oxidoreductase (A-specific) (EAR11M12x), EC 1.3.1.9
   11-methyl-trans-dodec-2-enoyl-ACP + H+ + NADH => 11-methyl-dodecanoyl-ACP + NAD+  (cytosol)
   Genes: 6666666.58861.peg.1027

41. 11-methyl-dodecanoyl-ACPmalonyl-[acyl-carrier-protein] C-acyltransferase (decarboxylating) (3OAS11M12), EC 2.3.1.41
   11-methyl-dodecanoyl-ACP + H+ + Malonyl-[acyl-carrier protein] => 13-methyl-3-oxo-tetra-decanoyl-ACP + acyl carrier protein + CO2  (cytosol)
   Genes: (6666666.58861.peg.4228 or 6666666.58861.peg.878 or 6666666.58861.peg.880 or 6666666.58861.peg.3305) and 6666666.58861.peg.276

42. 13-methyl-3-oxo-tetra-decanoyl-ACPNADP+ oxidoreductase (3OAR13M14), EC 1.1.1.100
   13-methyl-3-oxo-tetra-decanoyl-ACP + H+ + NADPH <=> 13-methyl-3-hydroxy-tetra-decanoyl-ACP + NADP+  (cytosol)
   Genes: 6666666.58861.peg.1495 or 6666666.58861.peg.4258 or 6666666.58861.peg.3628 or 6666666.58861.peg.879

43. 13-methyl-3-hydroxy-tetra-decanoyl-ACP hydro-lyase (3HAD13M14), EC 4.2.1.59
   13-methyl-3-hydroxy-tetra-decanoyl-ACP => 13-methyl-trans-tetra-dec-2-enoyl-ACP + H2O  (cytosol)
   Genes: 6666666.58861.peg.963

44. 13-methyl-trans-tetra-dec-2-enoyl-ACPNAD+ oxidoreductase (A-specific) (EAR13M14x), EC 1.3.1.9
   13-methyl-trans-tetra-dec-2-enoyl-ACP + H+ + NADH => 13-methyl-tetra-decanoyl-ACP + NAD+  (cytosol)
   Genes: 6666666.58861.peg.1027

45. 13-methyl-tetra-decanoyl-ACPmalonyl-[acyl-carrier-protein] C-acyltransferase (decarboxylating) (3OAS13M14), EC 2.3.1.41
   13-methyl-tetra-decanoyl-ACP + H+ + Malonyl-[acyl-carrier protein] => 15-methyl-3-oxo-hexa-decanoyl-ACP + acyl carrier protein + CO2  (cytosol)
   Genes: (6666666.58861.peg.4228 or 6666666.58861.peg.878 or 6666666.58861.peg.880 or 6666666.58861.peg.3305) and 6666666.58861.peg.276

46. 15-methyl-3-oxo-hexa-decanoyl-ACPNADP+ oxidoreductase (3OAR15M16), EC 1.1.1.100
   15-methyl-3-oxo-hexa-decanoyl-ACP + H+ + NADPH <=> 15-methyl-3-hydroxy-hexa-decanoyl-ACP + NADP+  (cytosol)
   Genes: 6666666.58861.peg.1495 or 6666666.58861.peg.4258 or 6666666.58861.peg.3628 or 6666666.58861.peg.879

47. 15-methyl-3-hydroxy-hexa-decanoyl-ACP hydro-lyase (3HAD15M16), EC 4.2.1.59
   15-methyl-3-hydroxy-hexa-decanoyl-ACP => 15-methyl-trans-hexa-dec-2-enoyl-ACP + H2O  (cytosol)
   Genes: 6666666.58861.peg.963

48. 15-methyl-trans-hexa-dec-2-enoyl-ACPNAD+ oxidoreductase (A-specific) (EAR15M16x), EC 1.3.1.9
   15-methyl-trans-hexa-dec-2-enoyl-ACP + H+ + NADH => 15-methyl-hexa-decanoyl-ACP + NAD+  (cytosol)
   Genes: 6666666.58861.peg.1027

49. 4-methyl-3-oxo-hexanoyl-ACPmalonyl-[acyl-carrier-protein] C-acyltransferase (decarboxylating) (3OAS4M3O6), EC 2.3.1.41
   2-methylbutanoyl-ACP,2-methylbutyryl-ACP + H+ + Malonyl-[acyl-carrier protein] => 4-methyl-3-oxo-hexanoyl-ACP + acyl carrier protein + CO2  (cytosol)
   Genes: (6666666.58861.peg.4228 or 6666666.58861.peg.878 or 6666666.58861.peg.880 or 6666666.58861.peg.3305) and 6666666.58861.peg.276

50. 4-methyl-3-oxo-hexanoyl-ACPNADP+ oxidoreductase (3OAR4M6), EC 1.1.1.100
   4-methyl-3-oxo-hexanoyl-ACP + H+ + NADPH <=> 4-methyl-3-hydroxy-hexanoyl-ACP + NADP+  (cytosol)
   Genes: 6666666.58861.peg.1495 or 6666666.58861.peg.4258 or 6666666.58861.peg.3628 or 6666666.58861.peg.879

51. 4-methyl-3-hydroxy-hexanoyl-ACP hydro-lyase (3HAD4M6), EC 4.2.1.59
   4-methyl-3-hydroxy-hexanoyl-ACP => 4-methyl-trans-hex-2-enoyl-ACP + H2O  (cytosol)
   Genes: 6666666.58861.peg.963

52. 4-methyl-trans-hex-2-enoyl-ACPNAD+ oxidoreductase (A-specific) (EAR4M6x), EC 1.3.1.9
   4-methyl-trans-hex-2-enoyl-ACP + H+ + NADH => 4-methyl-hexanoyl-ACP + NAD+  (cytosol)
   Genes: 6666666.58861.peg.1027

53. 4-methyl-hexanoyl-ACPmalonyl-[acyl-carrier-protein] C-acyltransferase (decarboxylating) (3OAS4M6), EC 2.3.1.41
   4-methyl-hexanoyl-ACP + H+ + Malonyl-[acyl-carrier protein] => 6-methyl-3-oxo-octanoyl-ACP + acyl carrier protein + CO2  (cytosol)
   Genes: (6666666.58861.peg.4228 or 6666666.58861.peg.878 or 6666666.58861.peg.880 or 6666666.58861.peg.3305) and 6666666.58861.peg.276

54. 6-methyl-3-oxo-octanoyl-ACPNADP+ oxidoreductase (3OAR6M8), EC 1.1.1.100
   6-methyl-3-oxo-octanoyl-ACP + H+ + NADPH <=> 6-methyl-3-hydroxy-octanoyl-ACP + NADP+  (cytosol)
   Genes: 6666666.58861.peg.1495 or 6666666.58861.peg.4258 or 6666666.58861.peg.3628 or 6666666.58861.peg.879

55. 6-methyl-3-hydroxy-octanoyl-ACP hydro-lyase (3HAD6M8), EC 4.2.1.59
   6-methyl-3-hydroxy-octanoyl-ACP => 6-methyl-trans-oct-2-enoyl-ACP + H2O  (cytosol)
   Genes: 6666666.58861.peg.963

56. 6-methyl-trans-oct-2-enoyl-ACPNAD+ oxidoreductase (A-specific) (EAR6M8x), EC 1.3.1.9
   6-methyl-trans-oct-2-enoyl-ACP + H+ + NADH => 6-methyl-octanoyl-ACP + NAD+  (cytosol)
   Genes: 6666666.58861.peg.1027

57. 6-methyl-octanoyl-ACPmalonyl-[acyl-carrier-protein] C-acyltransferase (decarboxylating) (3OAS6M8), EC 2.3.1.41
   6-methyl-octanoyl-ACP + H+ + Malonyl-[acyl-carrier protein] => 8-methyl-3-oxo-decanoyl-ACP + acyl carrier protein + CO2  (cytosol)
   Genes: (6666666.58861.peg.4228 or 6666666.58861.peg.878 or 6666666.58861.peg.880 or 6666666.58861.peg.3305) and 6666666.58861.peg.276

58. 8-methyl-3-oxo-decanoyl-ACPNADP+ oxidoreductase (3OAR8M10), EC 1.1.1.100
   8-methyl-3-oxo-decanoyl-ACP + H+ + NADPH <=> 8-methyl-3-hydroxy-decanoyl-ACP + NADP+  (cytosol)
   Genes: 6666666.58861.peg.1495 or 6666666.58861.peg.4258 or 6666666.58861.peg.3628 or 6666666.58861.peg.879

59. 8-methyl-3-hydroxy-decanoyl-ACP hydro-lyase (3HAD8M10), EC 4.2.1.59
   8-methyl-3-hydroxy-decanoyl-ACP => 8-methyl-trans-dec-2-enoyl-ACP + H2O  (cytosol)
   Genes: 6666666.58861.peg.963

60. 8-methyl-trans-dec-2-enoyl-ACPNAD+ oxidoreductase (A-specific) (EAR8M10x), EC 1.3.1.9
   8-methyl-trans-dec-2-enoyl-ACP + H+ + NADH => 8-methyl-decanoyl-ACP + NAD+  (cytosol)
   Genes: 6666666.58861.peg.1027

61. 8-methyl-decanoyl-ACPmalonyl-[acyl-carrier-protein] C-acyltransferase (decarboxylating) (3OAS8M10), EC 2.3.1.41
   8-methyl-decanoyl-ACP + H+ + Malonyl-[acyl-carrier protein] => 10-methyl-3-oxo-dodecanoyl-ACP + acyl carrier protein + CO2  (cytosol)
   Genes: (6666666.58861.peg.4228 or 6666666.58861.peg.878 or 6666666.58861.peg.880 or 6666666.58861.peg.3305) and 6666666.58861.peg.276

62. 10-methyl-3-oxo-dodecanoyl-ACPNADP+ oxidoreductase (3OAR10M12), EC 1.1.1.100
   10-methyl-3-oxo-dodecanoyl-ACP + H+ + NADPH <=> 10-methyl-3-hydroxy-dodecanoyl-ACP + NADP+  (cytosol)
   Genes: 6666666.58861.peg.1495 or 6666666.58861.peg.4258 or 6666666.58861.peg.3628 or 6666666.58861.peg.879

63. 10-methyl-3-hydroxy-dodecanoyl-ACP hydro-lyase (3HAD10M12), EC 4.2.1.59
   10-methyl-3-hydroxy-dodecanoyl-ACP => 10-methyl-trans-dodec-2-enoyl-ACP + H2O  (cytosol)
   Genes: 6666666.58861.peg.963

64. 10-methyl-trans-dodec-2-enoyl-ACPNAD+ oxidoreductase (A-specific) (EAR10M12x), EC 1.3.1.9
   10-methyl-trans-dodec-2-enoyl-ACP + H+ + NADH => 10-methyl-dodecanoyl-ACP + NAD+  (cytosol)
   Genes: 6666666.58861.peg.1027

65. 10-methyl-dodecanoyl-ACPmalonyl-[acyl-carrier-protein] C-acyltransferase (decarboxylating) (3OAS10M12), EC 2.3.1.41
   10-methyl-dodecanoyl-ACP + H+ + Malonyl-[acyl-carrier protein] => 12-methyl-3-oxo-tetra-decanoyl-ACP + acyl carrier protein + CO2  (cytosol)
   Genes: (6666666.58861.peg.4228 or 6666666.58861.peg.878 or 6666666.58861.peg.880 or 6666666.58861.peg.3305) and 6666666.58861.peg.276

66. 12-methyl-3-oxo-tetra-decanoyl-ACPNADP+ oxidoreductase (3OAR12M14), EC 1.1.1.100
   12-methyl-3-oxo-tetra-decanoyl-ACP + H+ + NADPH <=> 12-methyl-3-hydroxy-tetra-decanoyl-ACP + NADP+  (cytosol)
   Genes: 6666666.58861.peg.1495 or 6666666.58861.peg.4258 or 6666666.58861.peg.3628 or 6666666.58861.peg.879

67. 12-methyl-3-hydroxy-tetra-decanoyl-ACP hydro-lyase (3HAD12M14), EC 4.2.1.59
   12-methyl-3-hydroxy-tetra-decanoyl-ACP => 12-methyl-trans-tetra-dec-2-enoyl-ACP + H2O  (cytosol)
   Genes: 6666666.58861.peg.963

68. 12-methyl-trans-tetra-dec-2-enoyl-ACPNAD+ oxidoreductase (A-specific) (EAR12M14x), EC 1.3.1.9
   12-methyl-trans-tetra-dec-2-enoyl-ACP + H+ + NADH => 12-methyl-tetra-decanoyl-ACP + NAD+  (cytosol)
   Genes: 6666666.58861.peg.1027

69. 12-methyl-tetra-decanoyl-ACPmalonyl-[acyl-carrier-protein] C-acyltransferase (decarboxylating) (3OAS12M14), EC 2.3.1.41
   12-methyl-tetra-decanoyl-ACP + H+ + Malonyl-[acyl-carrier protein] => 14-methyl-3-oxo-hexa-decanoyl-ACP + acyl carrier protein + CO2  (cytosol)
   Genes: (6666666.58861.peg.4228 or 6666666.58861.peg.878 or 6666666.58861.peg.880 or 6666666.58861.peg.3305) and 6666666.58861.peg.276

70. 14-methyl-3-oxo-hexa-decanoyl-ACPNADP+ oxidoreductase (3OAR14M16), EC 1.1.1.100
   14-methyl-3-oxo-hexa-decanoyl-ACP + H+ + NADPH <=> 14-methyl-3-hydroxy-hexa-decanoyl-ACP + NADP+  (cytosol)
   Genes: 6666666.58861.peg.1495 or 6666666.58861.peg.4258 or 6666666.58861.peg.3628 or 6666666.58861.peg.879

71. 14-methyl-3-hydroxy-hexa-decanoyl-ACP hydro-lyase (3HAD14M16), EC 4.2.1.59
   14-methyl-3-hydroxy-hexa-decanoyl-ACP => 14-methyl-trans-hexa-dec-2-enoyl-ACP + H2O  (cytosol)
   Genes: 6666666.58861.peg.963

72. 14-methyl-trans-hexa-dec-2-enoyl-ACPNAD+ oxidoreductase (A-specific) (EAR14M16x), EC 1.3.1.9
   14-methyl-trans-hexa-dec-2-enoyl-ACP + H+ + NADH => 14-methyl-hexa-decanoyl-ACP + NAD+  (cytosol)
   Genes: 6666666.58861.peg.1027

73. C180 fatty acid activation (FACOAL180i), EC 6.2.1.3
   ATP + CoA + octadecanoate (n-C18:0) => AMP + Diphosphate + Stearoyl-CoA (n-C18:0CoA)  (cytosol)
   Genes: 6666666.58861.peg.2214 or 6666666.58861.peg.1494 or 6666666.58861.peg.3987 or 6666666.58861.peg.1886 or 6666666.58861.peg.4613 or 6666666.58861.peg.428

74. fatty-acid--CoA ligase (ANTEISO15) (FACOALAI15), EC 6.2.1.3
   ATP + CoA + Fatty acid (Anteiso-C15:0) <=> fa4coa,Anteiso-C15:0 CoA Anteisopentadecanoyl-CoA + AMP + Diphosphate  (cytosol)
   Genes: 6666666.58861.peg.2214 or 6666666.58861.peg.1494 or 6666666.58861.peg.3987 or 6666666.58861.peg.1886 or 6666666.58861.peg.4613 or 6666666.58861.peg.428

75. fatty-acid--CoA ligase (ANTEISO17) (FACOALAI17), EC 6.2.1.3
   ATP + CoA + Fatty acid (Anteiso-C17:0) <=> fa12coa,Anteiso-C17:0 CoA Anteisoheptadecanoyl-CoA + AMP + Diphosphate  (cytosol)
   Genes: 6666666.58861.peg.2214 or 6666666.58861.peg.1494 or 6666666.58861.peg.3987 or 6666666.58861.peg.1886 or 6666666.58861.peg.4613 or 6666666.58861.peg.428

76. fatty-acid--CoA ligase (ISO14) (FACOALI14), EC 6.2.1.3
   ATP + CoA + Fatty acid (Iso-C14:0) <=> AMP + fa1coa,Iso-C14:0 CoA Isotetradecanoyl-CoA + Diphosphate  (cytosol)
   Genes: 6666666.58861.peg.2214 or 6666666.58861.peg.1494 or 6666666.58861.peg.3987 or 6666666.58861.peg.1886 or 6666666.58861.peg.4613 or 6666666.58861.peg.428

77. fatty-acid--CoA ligase (ISO15) (FACOALI15), EC 6.2.1.3
   ATP + CoA + Fatty acid (Iso-C15:0) <=> AMP + fa3coa,Iso-C15:0 CoA Isopentadecanoyl-CoA + Diphosphate  (cytosol)
   Genes: 6666666.58861.peg.2214 or 6666666.58861.peg.1494 or 6666666.58861.peg.3987 or 6666666.58861.peg.1886 or 6666666.58861.peg.4613 or 6666666.58861.peg.428

78. fatty-acid--CoA ligase (ISO16) (FACOALI16), EC 6.2.1.3
   ATP + CoA + Fatty acid (iso-C16:0) <=> AMP + fa6coa,Iso-C16:0 CoA Isohexadecanoyl-CoA + Diphosphate  (cytosol)
   Genes: 6666666.58861.peg.2214 or 6666666.58861.peg.1494 or 6666666.58861.peg.3987 or 6666666.58861.peg.1886 or 6666666.58861.peg.4613 or 6666666.58861.peg.428

79. fatty-acid--CoA ligase (ISO17) (FACOALI17), EC 6.2.1.3
   ATP + CoA + Fatty acid (Iso-C17:0) <=> AMP + fa11coa, Iso-C17:0 CoA Isoheptadecanoyl-CoA + Diphosphate  (cytosol)
   Genes: 6666666.58861.peg.2214 or 6666666.58861.peg.1494 or 6666666.58861.peg.3987 or 6666666.58861.peg.1886 or 6666666.58861.peg.4613 or 6666666.58861.peg.428

80. 3-hydroxy-palmetoyl-ACP synthesis (KAS_HP), EC 2.3.1.41
   2 H+ + Malonyl-[acyl-carrier protein] + Myristoyl-ACP (n-C14:0ACP) + NADPH => R-3-hydroxypalmitoyl-[acyl-carrier protein] + acyl carrier protein + CO2 + NADP+  (cytosol)